129958.0 (lanl/friendlyNets): Citrate cycle (TCA cycle)
Organism: Carboxydothermus hydrogenoformans
7 reactions and 26 genes.
The model file names no subsystems; reactions are grouped by the subsystem or pathway that their identifiers have in BiGG, VMH, KEGG or MetaCyc, so a group may be only a fragment of its pathway.

- ATP + Pyruvate + H2CO3 → ADP + Phosphate + Oxaloacetate + H+ in the cytosol. Pyruvate:carbon-dioxide ligase (ADP-forming) (EC 6.4.1.1), encoded by ABB13909.1.
- H2O + Acetyl-CoA + Oxaloacetate → CoA + H+ + Citrate in the cytosol. acetyl-CoA:oxaloacetate C-acetyltransferase (thioester-hydrolysing) (EC 2.3.3.1, 2.3.3.16, 2.3.3.3), encoded by ABB15771.1.
- Citrate ⇌ H2O + cis-Aconitate in the cytosol. citrate hydro-lyase (cis-aconitate-forming) (EC 4.2.1.3, 4.2.1.4), encoded by ABB14825.1 or ABB14585.1.
- Isocitrate ⇌ cis-Aconitate + H2O in the cytosol. isocitrate hydro-lyase (cis-aconitate-forming) (EC 4.2.1.3), encoded by ABB14825.1 or ABB14585.1.
- ATP + CoA + Succinate → Succinyl-CoA + ADP + Phosphate in the cytosol. Succinate:CoA ligase (ADP-forming) (EC 6.2.1.5), encoded by ABB13683.1 and ABB14384.1.
- L-Malate ⇌ H2O + Fumarate in the cytosol. (S)-malate hydro-lyase (fumarate-forming) (EC 4.2.1.2), encoded by ABB14090.1 or ABB15665.1 or ABB13917.1 or ABB15244.1.
- CoA + 2-Oxoglutarate + 2 Oxidizedferredoxin → CO2 + H+ + Succinyl-CoA + 2 Reducedferredoxin in the cytosol. 2-oxoglutarate:ferredoxin oxidoreductase (decarboxylating) (EC 1.2.7.3), encoded by ABB14499.1 or ABB14378.1 or ABB15248.1 or ABB15126.1 or ABB16026.1 or ABB15925.1 or ABB16222.1 or ABB15614.1 or ABB15602.1 or ABB14407.1 or ABB15417.1 or ABB15324.1 or ABB15842.1 or ABB15095.1 or ABB14062.1 or ABB13953.1.

Genes: ABB13909.1, ABB13683.1, ABB14384.1, ABB14090.1, ABB15665.1, ABB13917.1, ABB15244.1, ABB14825.1, ABB14585.1, ABB15771.1, ABB14499.1, ABB14378.1, ABB15248.1, ABB15126.1, ABB16026.1, ABB15925.1, ABB16222.1, ABB15614.1, ABB15602.1, ABB14407.1, ABB15417.1, ABB15324.1, ABB15842.1, ABB15095.1, ABB14062.1, ABB13953.1